# Microbial metabolism in diverse environments - Sulfurisphaera tokodaii (part 2 of 2)
KEGG pathway sto01120
Organism: Sulfurisphaera tokodaii (Prokaryotes > Archaea > Thermoproteota > Sulfurisphaera)
Derived from the reference map by orthology, which does not show that the pathway is active here.

Further reactions
* D-Fructose 6-phosphate <=> alpha-D-Glucose 6-phosphate. alpha-D-Glucose 6-phosphate <=> D-Fructose 6-phosphate (R13199, EC 5.3.1.9). Catalysed by glucose/mannose-6-phosphate isomerase: STK_22450.
* alpha-D-Glucose 6-phosphate <=> beta-D-Glucose 6-phosphate (R02739, EC 5.3.1.9). Catalysed by glucose/mannose-6-phosphate isomerase: STK_22450.
* trans-Cinnamate <=> cis-3-(3-Carboxyethenyl)-3,5-cyclohexadiene-1,2-diol. trans-Cinnamate + Oxygen + NADH + H+ <=> cis-3-(3-Carboxyethenyl)-3,5-cyclohexadiene-1,2-diol + NAD+ (R06783, EC 1.14.12.19). Catalysed by 3-phenylpropionate/trans-cinnamate dioxygenase ferredoxin reductase component: STK_00920.
* Coenzyme M 7-mercaptoheptanoylthreonine-phosphate heterodisulfide <=> Coenzyme B + Coenzyme M. Coenzyme B + Coenzyme M + 2 Oxidized ferredoxin <=> Coenzyme M 7-mercaptoheptanoylthreonine-phosphate heterodisulfide + 2 Reduced ferredoxin + 2 H+ (R11931, EC 1.8.7.3). Catalysed by heterodisulfide reductase subunit A2: STK_18730; heterodisulfide reductase subunit B2: STK_18700, STK_18740; heterodisulfide reductase subunit C2: STK_18710, STK_18750.
* Coenzyme M 7-mercaptoheptanoylthreonine-phosphate heterodisulfide <=> Coenzyme B + Coenzyme M. Coenzyme B + Coenzyme M + 2 Coenzyme F420 + 2 Reduced ferredoxin + 2 H+ <=> Coenzyme M 7-mercaptoheptanoylthreonine-phosphate heterodisulfide + 2 Reduced coenzyme F420 + 2 Oxidized ferredoxin (R11928, EC 1.8.98.4). Catalysed by heterodisulfide reductase subunit A2: STK_18730; heterodisulfide reductase subunit B2: STK_18700, STK_18740; heterodisulfide reductase subunit C2: STK_18710, STK_18750.
* Coenzyme M 7-mercaptoheptanoylthreonine-phosphate heterodisulfide <=> Coenzyme B + Coenzyme M. Coenzyme B + Coenzyme M + 2 Reduced ferredoxin + 2 H+ <=> Coenzyme M 7-mercaptoheptanoylthreonine-phosphate heterodisulfide + 2 Oxidized ferredoxin + 2 Hydrogen (R11943, EC 1.8.98.5). Catalysed by heterodisulfide reductase subunit A2: STK_18730; heterodisulfide reductase subunit B2: STK_18700, STK_18740; heterodisulfide reductase subunit C2: STK_18710, STK_18750.
* Coenzyme M 7-mercaptoheptanoylthreonine-phosphate heterodisulfide <=> Coenzyme B + Coenzyme M. Coenzyme B + Coenzyme M + 2 Reduced ferredoxin + 2 CO2 + 2 H+ <=> Coenzyme M 7-mercaptoheptanoylthreonine-phosphate heterodisulfide + 2 Oxidized ferredoxin + 2 Formate (R11944, EC 1.8.98.6). Catalysed by heterodisulfide reductase subunit A2: STK_18730; heterodisulfide reductase subunit B2: STK_18700, STK_18740; heterodisulfide reductase subunit C2: STK_18710, STK_18750.
* Acetate <=> Acetyl-CoA. ATP + Acetate + CoA <=> AMP + Diphosphate + Acetyl-CoA (R00235, EC 6.2.1.1). Catalysed by acetyl-CoA synthetase: acsA (STK_00500), STK_07300, STK_11900, STK_17960, STK_18030, STK_20190, STK_21390, STK_25750.
* Maleic acid <=> Fumarate (R01087, EC 5.2.1.1). Catalysed by maleate isomerase: STK_06560.
* (2R)-3-Sulfolactate <=> 3-Sulfopyruvate. (2R)-3-Sulfolactate + NAD+ <=> 3-Sulfopyruvate + NADH + H+ (R07136, EC 1.1.1.337, 1.1.1.37). Catalysed by malate dehydrogenase: mdh; L-2-hydroxycarboxylate dehydrogenase (NAD+): STK_20900.
* L-Aspartate <=> 4-Phospho-L-aspartate. ATP + L-Aspartate <=> ADP + 4-Phospho-L-aspartate (R00480, EC 2.7.2.4). Catalysed by aspartate kinase: lysC (STK_12410).
* 4-Phospho-L-aspartate <=> L-Aspartate 4-semialdehyde. L-Aspartate 4-semialdehyde + Orthophosphate + NADP+ <=> 4-Phospho-L-aspartate + NADPH + H+ (R02291, EC 1.2.1.11). Catalysed by aspartate-semialdehyde dehydrogenase: asd (STK_12420).
* 3-Oxopropanoate <=> Acetyl-CoA. 3-Oxopropanoate + CoA + NAD+ <=> Acetyl-CoA + CO2 + NADH + H+ (R00705, EC 1.2.1.18, 1.2.1.27). Catalysed by malonate-semialdehyde dehydrogenase (acetylating) / methylmalonate-semialdehyde dehydrogenase: mmsA (STK_11160).
* 3-Oxopropanoate <=> Acetyl-CoA. 3-Oxopropanoate + CoA + NADP+ <=> Acetyl-CoA + CO2 + NADPH + H+ (R00706, EC 1.2.1.18). Catalysed by malonate-semialdehyde dehydrogenase (acetylating) / methylmalonate-semialdehyde dehydrogenase: mmsA.
* Sulfate <=> Adenylyl sulfate. ATP + Sulfate <=> Diphosphate + Adenylyl sulfate (R00529, EC 2.7.7.4). Catalysed by sulfate adenylyltransferase: sat (STK_25680).
* 3'-Phosphoadenylyl sulfate <=> Sulfite. Thioredoxin + 3'-Phosphoadenylyl sulfate <=> Thioredoxin disulfide + Sulfite + Adenosine 3',5'-bisphosphate (R02021, EC 1.8.4.8). Catalysed by phosphoadenosine phosphosulfate reductase: cysH (STK_25670).
* Acetate <=> Acetyl-CoA. ATP + Acetate + CoA <=> ADP + Acetyl-CoA + Orthophosphate (R00229, EC 6.2.1.13). Catalysed by acetate---CoA ligase (ADP-forming): STK_15370.
* Glycolate <=> Glyoxylate. Glycolate + Oxygen <=> Glyoxylate + Hydrogen peroxide (R00475, EC 1.1.3.15). Catalysed by glycolate dehydrogenase FAD-linked subunit: dld (STK_06490), glcD (STK_22950).
* Glycolate <=> Glyoxylate. Glycolate + Acceptor <=> Glyoxylate + Reduced acceptor (R00476, EC 1.1.99.14). Catalysed by glycolate dehydrogenase FAD-linked subunit: dld, glcD.
* Pyruvate <=> Phosphoenolpyruvate. ATP + Pyruvate <=> ADP + Phosphoenolpyruvate (R00200, EC 2.7.1.40). Catalysed by pyruvate kinase: pyk (STK_16170).
* Pyruvate <=> Acetyl-CoA. Pyruvate + CoA + NAD+ <=> Acetyl-CoA + CO2 + NADH + H+ (R00209, EC 1.2.1.104). Catalysed by dihydrolipoyl dehydrogenase: lpdA (STK_06870), lpdA (STK_14870), lpdA (STK_18650), lpdA (STK_18790).
* (S)-3-Hydroxybutanoyl-CoA <=> Acetoacetyl-CoA. (S)-3-Hydroxybutanoyl-CoA + NADP+ <=> Acetoacetyl-CoA + NADPH + H+ (R01976, EC 1.1.1.157). Catalysed by 3-hydroxybutyryl-CoA dehydrogenase: STK_24130.
* Oxaloacetate <=> Phosphoenolpyruvate. GTP + Oxaloacetate <=> GDP + Phosphoenolpyruvate + CO2 (R00431, EC 4.1.1.32). Catalysed by phosphoenolpyruvate carboxykinase (GTP): pckG (STK_10580).
* Oxaloacetate <=> Phosphoenolpyruvate. ITP + Oxaloacetate <=> IDP + Phosphoenolpyruvate + CO2 (R00726, EC 4.1.1.32). Catalysed by phosphoenolpyruvate carboxykinase (GTP): pckG.
* L-Glutamate <=> 2-Oxoglutarate. L-Glutamate + NAD+ + H2O <=> 2-Oxoglutarate + Ammonia + NADH + H+ (R00243, EC 1.4.1.3). Catalysed by glutamate dehydrogenase (NAD(P)+): gdh.
* 2-Oxoglutarate <=> Succinyl-CoA. 2-Oxoglutarate + CoA + NAD+ <=> Succinyl-CoA + CO2 + NADH + H+ (R08549, EC 1.2.1.105). Catalysed by dihydrolipoyl dehydrogenase: lpdA.
* 4-Aminobutanoate <=> Succinate semialdehyde. 4-Aminobutanoate + 2-Oxoglutarate <=> Succinate semialdehyde + L-Glutamate (R01648, EC 2.6.1.19). Catalysed by 4-aminobutyrate aminotransferase: gabT (STK_07350).
* L-Glutamate <=> L-Glutamyl-tRNA(Glu). tRNA(Glu) + L-Glutamate + ATP <=> L-Glutamyl-tRNA(Glu) + Diphosphate + AMP (R05578, EC 6.1.1.17). Catalysed by glutamyl-tRNA synthetase: gltX (STK_14230).
* L-Glutamyl-tRNA(Glu) <=> (S)-4-Amino-5-oxopentanoate. L-Glutamyl-tRNA(Glu) + NADPH + H+ <=> (S)-4-Amino-5-oxopentanoate + tRNA(Glu) + NADP+ (R04109, EC 1.2.1.70). Catalysed by glutamyl-tRNA reductase: hemA (STK_02120).
* (S)-4-Amino-5-oxopentanoate <=> 5-Aminolevulinate. 5-Aminolevulinate <=> (S)-4-Amino-5-oxopentanoate (R02272, EC 5.4.3.8). Catalysed by glutamate-1-semialdehyde 2,1-aminomutase: hemL (STK_02150).
* 5-Aminolevulinate <=> Porphobilinogen. 2 5-Aminolevulinate <=> Porphobilinogen + 2 H2O (R00036, EC 4.2.1.24). Catalysed by porphobilinogen synthase: hemB (STK_02140).
* Porphobilinogen <=> Hydroxymethylbilane. 4 Porphobilinogen + H2O <=> Hydroxymethylbilane + 4 Ammonia (R00084, EC 2.5.1.61). Catalysed by hydroxymethylbilane synthase: hemC (STK_02170).
* Hydroxymethylbilane <=> Uroporphyrinogen III. Hydroxymethylbilane <=> Uroporphyrinogen III + H2O (R03165, EC 4.2.1.75). Catalysed by uroporphyrinogen-III synthase: hemD (STK_02180).
* Uroporphyrinogen III <=> Precorrin 2. 2 S-Adenosyl-L-methionine + Uroporphyrinogen III <=> 2 S-Adenosyl-L-homocysteine + Precorrin 2 (R03194, EC 2.1.1.107). Catalysed by uroporphyrin-III C-methyltransferase: cobA (STK_05630), STK_25650.
* 3-Phospho-D-glycerate <=> 3-Phosphonooxypyruvate. 3-Phospho-D-glycerate + NAD+ <=> 3-Phosphonooxypyruvate + NADH + H+ (R01513, EC 1.1.1.95). Catalysed by D-3-phosphoglycerate dehydrogenase / 2-oxoglutarate reductase: serA (STK_12180).
* D-Glyceraldehyde 3-phosphate <=> 3-Phospho-D-glycerate. D-Glyceraldehyde 3-phosphate + NADP+ + H2O <=> 3-Phospho-D-glycerate + NADPH + H+ (R01058, EC 1.2.1.90). Catalysed by glyceraldehyde-3-phosphate dehydrogenase [NAD(P)+]: gapN (STK_24770).
* D-Glyceraldehyde 3-phosphate <=> 3-Phospho-D-glycerate. D-Glyceraldehyde 3-phosphate + NAD+ + H2O <=> 3-Phospho-D-glycerate + NADH + H+ (R10860, EC 1.2.1.90). Catalysed by glyceraldehyde-3-phosphate dehydrogenase [NAD(P)+]: gapN.
* D-Ribose 5-phosphate <=> 5-Phospho-alpha-D-ribose 1-diphosphate. ATP + D-Ribose 5-phosphate <=> AMP + 5-Phospho-alpha-D-ribose 1-diphosphate (R01049, EC 2.7.6.1). Catalysed by ribose-phosphate pyrophosphokinase: prs (STK_09460).
* L-Serine <=> 5,10-Methylenetetrahydromethanopterin. L-Serine + 5,6,7,8-Tetrahydromethanopterin <=> 5,10-Methylenetetrahydromethanopterin + Glycine + H2O (R09099, EC 2.1.2.1). Catalysed by glycine hydroxymethyltransferase: glyA.
* 2-Phospho-D-glycerate <=> 3-Phospho-D-glycerate (R01518, EC 5.4.2.11, 5.4.2.12). Catalysed by 2,3-bisphosphoglycerate-dependent phosphoglycerate mutase: STK_21200; 2,3-bisphosphoglycerate-independent phosphoglycerate mutase: apgM (STK_03770).
* alpha-D-Glucose 6-phosphate <=> beta-D-Fructose 6-phosphate (R02740, EC 5.3.1.9). Catalysed by glucose/mannose-6-phosphate isomerase: STK_22450.
* 4-Hydroxybenzoate <=> Phenol. 4-Hydroxybenzoate <=> Phenol + CO2 (R01238, EC 4.1.1.61). Catalysed by flavin prenyltransferase: STK_03600.
* Formate <=> CO2. Formate + NAD+ <=> H+ + CO2 + NADH (R00519, EC 1.17.1.9). Catalysed by formate dehydrogenase major subunit: STK_00810, STK_03480.
* L-Aspartate 4-semialdehyde <=> (2S,4S)-4-Hydroxy-2,3,4,5-tetrahydrodipicolinate. L-Aspartate 4-semialdehyde + Pyruvate <=> (2S,4S)-4-Hydroxy-2,3,4,5-tetrahydrodipicolinate + H2O (R10147, EC 4.3.3.7). Catalysed by 4-hydroxy-tetrahydrodipicolinate synthase: dapA (STK_22350).
* Urea <=> HCO3- + Ammonia. Urea + 2 H2O <=> HCO3- + 2 Ammonia (R13420, EC 3.5.1.5). Catalysed by urease subunit alpha: ureC (STK_10280); urease subunit gamma/beta: ureAB (STK_10290).
* Ammonia <=> L-Glutamine. ATP + L-Glutamate + Ammonia <=> ADP + Orthophosphate + L-Glutamine (R00253, EC 6.3.1.2). Catalysed by glutamine synthetase: STK_01560, STK_05680, glnA (STK_13870).
* Acrylic acid <=> Propenoyl-CoA. Acetyl-CoA + Acrylic acid <=> Acetate + Propenoyl-CoA (R05509, EC 2.8.3.12). Catalysed by glutaconate CoA-transferase, subunit A: STK_08230; glutaconate CoA-transferase, subunit B: STK_08220.
* O-Succinyl-L-homoserine + Hydrogen sulfide <=> L-Homocysteine + Succinate (R01288, EC 2.5.1.48). Catalysed by cystathionine gamma-synthase: STK_05060.
* Hydrogen sulfide <=> Polysulfide. n Hydrogen sulfide + n Quinone <=> Polysulfide + n Hydroquinone (R10152, EC 1.8.5.4). Catalysed by sulfide:quinone oxidoreductase: STK_06150, STK_06510, STK_09710, STK_22110, STK_24850.
* Hydrogen sulfide <=> Sulfur. Hydrogen sulfide + NAD+ <=> Sulfur + NADH + H+ (R10419, EC 1.8.1.18). Catalysed by CoA-dependent NAD(P)H sulfur oxidoreductase: nox (STK_22470).
* Sulfur <=> Hydrogen sulfide + Sulfite. 4 Sulfur + 4 H2O + Oxygen <=> 2 Hydrogen sulfide + 2 Sulfite (R07365, EC 1.13.11.55). Catalysed by sulfur oxygenase/reductase: sor (STK_11270).
* Hydrogen sulfide <=> Sulfur. Hydrogen sulfide + NADP+ <=> Sulfur + NADPH + H+ (R10438, EC 1.8.1.18). Catalysed by CoA-dependent NAD(P)H sulfur oxidoreductase: nox.
* Methanethiol <=> Hydrogen sulfide. Methanethiol + Oxygen + H2O <=> Hydrogen sulfide + Formaldehyde + Hydrogen peroxide (R01851, EC 1.8.3.4). Catalysed by methanethiol oxidase: STK_00590.
* Thiosulfate <=> Sulfite. Thiosulfate + Cyanide ion <=> Sulfite + Thiocyanate (R01931, EC 2.8.1.1). Catalysed by thiosulfate/3-mercaptopyruvate sulfurtransferase: cysA (STK_17840), cysA (STK_25640).
* Ethanol <=> Acetaldehyde. Ethanol + NAD+ <=> Acetaldehyde + NADH + H+ (R00754, EC 1.1.1.1). Catalysed by alcohol dehydrogenase, propanol-preferring: adh (STK_00530), adh (STK_25770).
* D-Fructose 1-phosphate <=> Glycerone phosphate. D-Fructose 1-phosphate <=> Glycerone phosphate + D-Glyceraldehyde (R02568, EC 4.1.2.13). Catalysed by fructose 1,6-bisphosphate aldolase/phosphatase: fbp; fructose-bisphosphate aldolase, class I: fba.
* alpha-D-Glucose <=> beta-D-Glucose (R01602, EC 5.1.3.3). Catalysed by aldose 1-epimerase: STK_10030.
* D-Glucose 1-phosphate <=> alpha-D-Glucose 6-phosphate (R00959, EC 5.4.2.2). Catalysed by phosphomannomutase / phosphoglucomutase: STK_02420.
* Benzoyl phosphate <=> Benzoate. Benzoyl phosphate + H2O <=> Benzoate + Orthophosphate (R01421, EC 3.6.1.7). Catalysed by acylphosphatase: acyP (STK_12335).
* L-Homoserine <=> O-Phospho-L-homoserine. ATP + L-Homoserine <=> ADP + O-Phospho-L-homoserine (R01771, EC 2.7.1.39). Catalysed by homoserine kinase: thrB (STK_05050).
* O-Phospho-L-homoserine <=> L-Threonine. O-Phospho-L-homoserine + H2O <=> L-Threonine + Orthophosphate (R01466, EC 4.2.3.1). Catalysed by threonine synthase: STK_09600, thrC (STK_12400).
* L-Homoserine <=> L-Aspartate 4-semialdehyde. L-Homoserine + NAD+ <=> L-Aspartate 4-semialdehyde + NADH + H+ (R01773, EC 1.1.1.3). Catalysed by homoserine dehydrogenase: hom (STK_15190).
* L-Homoserine <=> L-Aspartate 4-semialdehyde. L-Homoserine + NADP+ <=> L-Aspartate 4-semialdehyde + NADPH + H+ (R01775, EC 1.1.1.3). Catalysed by homoserine dehydrogenase: hom.
* 4-Hydroxyphenylacetate <=> 3,4-Dihydroxyphenylacetate. 4-Hydroxyphenylacetate + Oxygen + NADH + H+ <=> 3,4-Dihydroxyphenylacetate + NAD+ + H2O (R02698, EC 1.14.14.9). Catalysed by 4-hydroxyphenylacetate 3-monooxygenase: pheA1 (STK_07260).
* N-Succinyl-LL-2,6-diaminoheptanedioate <=> LL-2,6-Diaminoheptanedioate. N-Succinyl-LL-2,6-diaminoheptanedioate + H2O <=> Succinate + LL-2,6-Diaminoheptanedioate (R02734, EC 3.5.1.18). Catalysed by succinyl-diaminopimelate desuccinylase: argE (STK_15290), argE (STK_25490).
* (2E)-5-Methylhexa-2,4-dienoyl-CoA <=> 3-Hydroxy-5-methylhex-4-enoyl-CoA. (2E)-5-Methylhexa-2,4-dienoyl-CoA + H2O <=> 3-Hydroxy-5-methylhex-4-enoyl-CoA (R08093, EC 4.2.1.17). Catalysed by enoyl-CoA hydratase: STK_24160.
* Protoanemonin <=> cis-Acetylacrylate. Protoanemonin + H2O <=> cis-Acetylacrylate (R05510, EC 3.1.1.45). Catalysed by carboxymethylenebutenolidase: STK_25110.
* cis-4-Carboxymethylenebut-2-en-4-olide <=> 2-Maleylacetate. cis-4-Carboxymethylenebut-2-en-4-olide + H2O <=> 2-Maleylacetate (R03893, EC 3.1.1.45). Catalysed by carboxymethylenebutenolidase: STK_25110.
* Chloroacetic acid <=> Glycolate. Chloroacetic acid + H2O <=> Glycolate + Hydrochloric acid (R05287, EC 3.8.1.2). Catalysed by 2-haloacid dehalogenase: STK_25700.
* trans-3-Chloro-2-propene-1-ol <=> trans-3-Chloroallyl aldehyde. trans-3-Chloro-2-propene-1-ol + NAD+ <=> trans-3-Chloroallyl aldehyde + NADH + H+ (R05233, EC 1.1.1.1). Catalysed by alcohol dehydrogenase, propanol-preferring: adh.
* cis-3-Chloro-2-propene-1-ol <=> cis-3-Chloroallyl aldehyde. cis-3-Chloro-2-propene-1-ol + NAD+ <=> cis-3-Chloroallyl aldehyde + NADH + H+ (R05234, EC 1.1.1.1). Catalysed by alcohol dehydrogenase, propanol-preferring: adh.
* Phenylpropanoate <=> cis-3-(Carboxy-ethyl)-3,5-cyclo-hexadiene-1,2-diol. Phenylpropanoate + Oxygen + NADH + H+ <=> cis-3-(Carboxy-ethyl)-3,5-cyclo-hexadiene-1,2-diol + NAD+ (R06782, EC 1.14.12.19). Catalysed by 3-phenylpropionate/trans-cinnamate dioxygenase ferredoxin reductase component: STK_00920.
* cis-2-Chloro-4-carboxymethylenebut-2-en-1,4-olide <=> 2-Chloromaleylacetate. cis-2-Chloro-4-carboxymethylenebut-2-en-1,4-olide + H2O <=> 2-Chloromaleylacetate (R05511, EC 3.1.1.45). Catalysed by carboxymethylenebutenolidase: STK_25110.
* trans-4-Carboxymethylenebut-2-en-4-olide <=> 2-Maleylacetate. trans-4-Carboxymethylenebut-2-en-4-olide + H2O <=> 2-Maleylacetate (R06838, EC 3.1.1.45). Catalysed by carboxymethylenebutenolidase: STK_25110.
* 2,5-Dichloro-carboxymethylenebut-2-en-4-olide <=> 2,5-Dichloro-4-oxohex-2-enedioate. 2,5-Dichloro-carboxymethylenebut-2-en-4-olide + H2O <=> 2,5-Dichloro-4-oxohex-2-enedioate (R06835, EC 3.1.1.45). Catalysed by carboxymethylenebutenolidase: STK_25110.
* 1-Hydroxymethylnaphthalene <=> 1-Naphthaldehyde. 1-Hydroxymethylnaphthalene + NAD+ <=> 1-Naphthaldehyde + NADH + H+ (R06917, EC 1.1.1.1). Catalysed by alcohol dehydrogenase, propanol-preferring: adh.
* (2-Naphthyl)methanol <=> 2-Naphthaldehyde. (2-Naphthyl)methanol + NAD+ <=> 2-Naphthaldehyde + NADH + H+ (R06927, EC 1.1.1.1). Catalysed by alcohol dehydrogenase, propanol-preferring: adh.
* 2,4-Diamino-6-nitrotoluene <=> 2,4-Diamino-6-hydroxylaminotoluene (R08034, EC 1.2.7.1). Catalysed by pyruvate ferredoxin oxidoreductase alpha subunit: STK_17880; pyruvate ferredoxin oxidoreductase beta subunit: STK_15330, STK_17870; pyruvate ferredoxin oxidoreductase delta subunit: STK_15315, STK_17884; pyruvate ferredoxin oxidoreductase gamma subunit: STK_15310, STK_17887.
* 5-Fluoromuconolactone <=> 2-Maleylacetate. 5-Fluoromuconolactone + H2O <=> 2-Maleylacetate + Hydrofluoric acid (R08120, EC 3.1.1.45). Catalysed by carboxymethylenebutenolidase: STK_25110.
* 4-Fluoromuconolactone <=> 2-Maleylacetate. 4-Fluoromuconolactone + H2O <=> 2-Maleylacetate + Hydrofluoric acid (R08121, EC 3.1.1.45). Catalysed by carboxymethylenebutenolidase: STK_25110.
* 2,3,5-Trichlorodienelactone <=> 2,3,5-Trichloromaleylacetate. 2,3,5-Trichlorodienelactone + H2O <=> 2,3,5-Trichloromaleylacetate (R09136, EC 3.1.1.45). Catalysed by carboxymethylenebutenolidase: STK_25110.
* 3-Chloro-2-methyldienelactone <=> 3-Chloro-2-methylmaleylacetate. 3-Chloro-2-methyldienelactone + H2O <=> 3-Chloro-2-methylmaleylacetate (R09220, EC 3.1.1.45). Catalysed by carboxymethylenebutenolidase: STK_25110.
* 2-Chloro-5-methyl-cis-dienelactone <=> 2-Chloro-5-methylmaleylacetate. 2-Chloro-5-methyl-cis-dienelactone + H2O <=> 2-Chloro-5-methylmaleylacetate (R09222, EC 3.1.1.45). Catalysed by carboxymethylenebutenolidase: STK_25110.

Modules complete in this genome
* Non-phosphorylative Entner-Doudoroff pathway, gluconate/galactonate => glycerate (M00309)
* Hydroxypropionate-hydroxybutylate cycle (M00375)
* Pentose phosphate pathway, archaea, fructose-6P => ribose-5P (M00580)
* CAM (Crassulacean acid metabolism), dark (M00168)
* Sulfur oxidation, tetrathionate intermediate (S4I) pathway, thiosulfate => sulfur + sulfate + thiosulfate (M00984)
* Methylcitrate cycle (M00982)
* Sulfur reduction, sulfur => sulfide (M00986)

Related pathways
* Glycolysis / Gluconeogenesis; Citrate cycle (TCA cycle); Pentose phosphate pathway; Fructose and mannose metabolism; Purine metabolism; Glycine, serine and threonine metabolism; Lysine biosynthesis; Lysine degradation; Tyrosine metabolism; Phenylalanine metabolism; Chlorocyclohexane and chlorobenzene degradation; Benzoate degradation; Fluorobenzoate degradation; Inositol phosphate metabolism; Pyruvate metabolism; Toluene degradation; Chloroalkane and chloroalkene degradation; Naphthalene degradation; Aminobenzoate degradation; Glyoxylate and dicarboxylate metabolism; Methane metabolism; Carbon fixation by Calvin cycle; Other carbon fixation pathways; Vitamin B6 metabolism; Nicotinate and nicotinamide metabolism; Pinene, camphor and geraniol degradation; Nitrogen metabolism; Sulfur metabolism
